Common Pathway For Synthesis of Aromatic Compounds (DAHP synthase to chorismate) in Staphylococcus aureus subsp. aureus NCTC 8325
Subsystem of Staphylococcus aureus subsp. aureus NCTC 8325 SEED model (ModelSEED/ProjectNotebooks), a genome-scale metabolic model of Staphylococcus aureus subsp. aureus NCTC 8325. It holds 7 reactions and 7 genes.

1. Phosphoenolpyruvate:D-erythrose-4-phosphate (rxn01332), EC 2.5.1.54
   H2O + Phosphoenolpyruvate + D-Erythrose4-phosphate => Phosphate + H+ + DAHP  (cytosol)
   Genes: peg.1685

2. 2-Dehydro-3-deoxy-D-arabino-heptonate 7-phosphate phosphate-lyase (rxn02212), EC 4.2.3.4
   DAHP => Phosphate + H+ + 5-Dehydroquinate  (cytosol)
   Genes: peg.1392

3. 3-Dehydroquinate hydro-lyase (rxn02213), EC 4.2.1.10
   5-Dehydroquinate => H2O + 3-Dehydroshikimate  (cytosol)
   Genes: peg.800

4. Shikimate:NADP+ 5-oxidoreductase (rxn01740), EC 1.1.1.25
   NADP + Shikimate <=> NADPH + H+ + 3-Dehydroshikimate  (cytosol)
   Genes: peg.1714

5. ATP:shikimate 3-phosphotransferase (rxn01739), EC 2.7.1.71
   ATP + Shikimate <=> ADP + 3-phosphoshikimate  (cytosol)
   Genes: peg.1584

6. Phosphoenolpyruvate:3-phosphoshikimate (rxn02476), EC 2.5.1.19
   Phosphoenolpyruvate + 3-phosphoshikimate <=> Phosphate + H+ + 5-O--1-Carboxyvinyl-3-phosphoshikimate  (cytosol)
   Genes: peg.1391

7. 5-O-(1-Carboxyvinyl)-3-phosphoshikimate phosphate-lyase (rxn01255), EC 4.2.3.5
   5-O--1-Carboxyvinyl-3-phosphoshikimate => Phosphate + H+ + Chorismate  (cytosol)
   Genes: peg.1393